model (SysBioChalmers/EnzymeConstrained_humanModels): Glycosphingolipid biosynthesis-globo series
Organism: Homo sapiens
9 reactions and 12 genes.

1. Globotriaosylceramide 3-Beta-N-Acetylgalactosaminyltransferase (HMR_0806), EC 2.4.1.79
   globotriaosylceramide + UDP-N-acetyl-D-galactosamine -> globoside + H+ + UDP  (lysosome)
   Genes: B3GALNT1

2. HMR_0801, EC 2.4.1.228
   LacCer pool + UDP-galactose -> globotriaosylceramide + H+ + UDP  (cytosol)
   Genes: A4GALT

3. Alpha-Galactosidase (HMR_0803), EC 3.2.1.22
   globotriaosylceramide + H2O -> galactose + LacCer pool  (cytosol)
   Genes: GLA

4. Globotriaosylceramide 3-Beta-N-Acetylgalactosaminyltransferase (HMR_0805), EC 2.4.1.79
   globotriaosylceramide + UDP-N-acetyl-D-galactosamine -> globoside + H+ + UDP  (cytosol)
   Genes: B3GALNT1

5. Beta-N-Acetylhexosaminidase (HMR_0807), EC 3.2.1.52
   globoside + H2O -> globotriaosylceramide + N-acetylgalactosamine  (cytosol)
   Genes: HEXB or HEXD or HEXA

6. HMR 0809 (HMR_0809), EC 2.4.1.-
   globoside + UDP-galactose -> galactosylgloboside + H+ + UDP  (cytosol)
   Genes: B3GALT5

7. Beta-Galactoside Alpha-2, 3-Sialyltransferase (HMR_0812), EC 2.4.99.4
   CMP-N-acetylneuraminate + galactosylgloboside -> CMP + monosialylgalactosylgloboside  (cytosol)
   Genes: ST3GAL1 or ST3GAL4 or ST3GAL2

8. Globoside Alpha-N-Acetylgalactosaminyltransferase (HMR_0810), EC 2.4.1.88
   globoside + UDP-N-acetyl-D-galactosamine -> H+ + IV3GalNAca-Gb4Cer + UDP  (cytosol)
   Genes: GBGT1

9. Alpha-N-Acetylgalactosaminidase (HMR_0811), EC 3.2.1.49
   H2O + IV3GalNAca-Gb4Cer -> globoside + N-acetylgalactosamine  (cytosol)
   Genes: NAGA